A KEGG organism pathway
Organism: Desulfobacter hydrogenophilus (Prokaryotes > Bacteria > Thermodesulfobacteriota > Desulfobacter)
Genes are placed on KEGG's reference pathway by orthology. The organism may not use every step.
Only part of this genome's gene assignments is listed here. (part 4 of 6)

## Reaction sequence 60 (genes listed for only part of it)
Step 5: 2-Amino-3-oxo-4-phosphonooxybutyrate <=> 3-Amino-2-oxopropyl phosphate. 2-Amino-3-oxo-4-phosphonooxybutyrate <=> 3-Amino-2-oxopropyl phosphate + CO2 (R07406, EC 1.1.1.262). Catalysed by 4-hydroxythreonine-4-phosphate dehydrogenase: pdxA.
Step 6: 3-Amino-2-oxopropyl phosphate <=> Pyridoxine phosphate. 3-Amino-2-oxopropyl phosphate + 1-Deoxy-D-xylulose 5-phosphate <=> Pyridoxine phosphate + Orthophosphate + 2 H2O (R05838, EC 2.6.99.2). Catalysed by pyridoxine 5-phosphate synthase: EYB58_09510.
Step 7: Pyridoxine phosphate <=> Pyridoxal phosphate. Reaction R00278.

## Reaction sequence 61 (genes listed for only part of it)
Step 1: UDP <=> dUDP. Reaction R02018 (EYB58_02030), as in step 7 of reaction sequence 48.
Step 2: dUDP <=> dUTP. Reaction R02331 (EYB58_13295), as in step 8 of reaction sequence 48.
Step 3: dUTP <=> dUMP. Reaction R02100.
Step 4: dUMP <=> dTMP. dUMP + 5,10-Methylenetetrahydrofolate <=> Dihydrofolate + dTMP (R02101, EC 2.1.1.45). Catalysed by thymidylate synthase: thyA (EYB58_09580).
Step 5: dTMP <=> dTDP. ATP + dTMP <=> ADP + dTDP (R02094, EC 2.7.4.9). Catalysed by dTMP kinase: tmk (EYB58_17890).
Step 6: dTDP <=> dTTP. ATP + dTDP <=> ADP + dTTP (R02093, EC 2.7.4.6). Catalysed by nucleoside-diphosphate kinase: EYB58_13295.

## Reaction sequence 62 (genes listed for only part of it)
Step 1: L-Lysine <=> Cadaverine. Reaction R00462.
Step 2: Cadaverine <=> 5-Aminopentanal. Cadaverine + 2-Oxoglutarate <=> 5-Aminopentanal + L-Glutamate (R12214, EC 2.6.1.82). Catalysed by putrescine aminotransferase: EYB58_16460.
Step 3: 5-Aminopentanal <=> 5-Aminopentanoate. 5-Aminopentanal + NAD+ + H2O <=> 5-Aminopentanoate + NADH + H+ (R12215, EC 1.2.1.19). Catalysed by aminobutyraldehyde dehydrogenase: EYB58_16455.
Step 4: 5-Aminopentanoate <=> 5-Oxopentanoate. 5-Aminopentanoate + 2-Oxoglutarate <=> 5-Oxopentanoate + L-Glutamate (R02274, EC 2.6.1.48). Catalysed by 4-aminobutyrate aminotransferase / (S)-3-amino-2-methylpropionate transaminase / 5-aminovalerate transaminase: gabT (EYB58_10990).
Step 5: 5-Oxopentanoate <=> Glutarate. 5-Oxopentanoate + NAD+ + H2O <=> Glutarate + NADH + H+ (R02401, EC 1.2.1.20). Catalysed by succinate-semialdehyde dehydrogenase / glutarate-semialdehyde dehydrogenase: EYB58_10995.
Step 6: Glutarate + 2-Oxoglutarate <=> (S)-2-Hydroxyglutarate + Succinate. Reaction R12216.
Step 7: (S)-2-Hydroxyglutarate <=> 2-Oxoglutarate. (S)-2-Hydroxyglutarate + Quinone <=> 2-Oxoglutarate + Hydroquinone (R12217, EC 1.1.5.13). Catalysed by (S)-2-hydroxyglutarate dehydrogenase: lhgO (EYB58_05265).

## Reaction sequence 63 (genes listed for only part of it)
Step 1: D-Fructose 6-phosphate <=> D-Glucosamine 6-phosphate. Reaction R00768.
Step 2: D-Glucosamine 6-phosphate <=> alpha-D-Glucosamine 1-phosphate. alpha-D-Glucosamine 1-phosphate <=> D-Glucosamine 6-phosphate (R02060, EC 5.4.2.10). Catalysed by phosphoglucosamine mutase: glmM (EYB58_16410).
Step 3: alpha-D-Glucosamine 1-phosphate <=> N-Acetyl-alpha-D-glucosamine 1-phosphate. Reaction R05332.
Step 4: N-Acetyl-alpha-D-glucosamine 1-phosphate <=> UDP-N-acetyl-alpha-D-glucosamine. UTP + N-Acetyl-alpha-D-glucosamine 1-phosphate <=> Diphosphate + UDP-N-acetyl-alpha-D-glucosamine (R00416, EC 2.7.7.23). Catalysed by UDP-N-acetylglucosamine pyrophosphorylase: EYB58_22055.
Step 5: UDP-N-acetyl-alpha-D-glucosamine <=> UDP-N-acetyl-3-(1-carboxyvinyl)-D-glucosamine. Phosphoenolpyruvate + UDP-N-acetyl-alpha-D-glucosamine <=> UDP-N-acetyl-3-(1-carboxyvinyl)-D-glucosamine + Orthophosphate (R00660, EC 2.5.1.7). Catalysed by UDP-N-acetylglucosamine 1-carboxyvinyltransferase: murA (EYB58_22495).
Step 6: UDP-N-acetyl-3-(1-carboxyvinyl)-D-glucosamine <=> UDP-N-acetylmuramate. UDP-N-acetylmuramate + NAD+ <=> UDP-N-acetyl-3-(1-carboxyvinyl)-D-glucosamine + NADH + H+ (R03191, EC 1.3.1.98). Catalysed by UDP-N-acetylmuramate dehydrogenase: murB (EYB58_12530), murB (EYB58_22605). Alternatively: UDP-N-acetylmuramate + NADP+ <=> UDP-N-acetyl-3-(1-carboxyvinyl)-D-glucosamine + NADPH + H+ (R03192, EC 1.3.1.98). Catalysed by UDP-N-acetylmuramate dehydrogenase: murB.

## Reaction sequence 64 (genes listed for only part of it)
Step 1: Sedoheptulose 7-phosphate <=> D-glycero-beta-D-manno-Heptose 7-phosphate (R05645, EC 5.3.1.28). Catalysed by D-sedoheptulose 7-phosphate isomerase: EYB58_09300.
Step 2: D-glycero-beta-D-manno-Heptose 7-phosphate <=> D-glycero-beta-D-manno-Heptose 1,7-bisphosphate. ATP + D-glycero-beta-D-manno-Heptose 7-phosphate <=> ADP + D-glycero-beta-D-manno-Heptose 1,7-bisphosphate (R05646, EC 2.7.1.167). Catalysed by D-beta-D-heptose 7-phosphate kinase / D-beta-D-heptose 1-phosphate adenosyltransferase: rfaE1 (EYB58_15235).
Step 3: D-glycero-beta-D-manno-Heptose 1,7-bisphosphate <=> D-glycero-beta-D-manno-Heptose 1-phosphate. D-glycero-beta-D-manno-Heptose 1,7-bisphosphate + H2O <=> D-glycero-beta-D-manno-Heptose 1-phosphate + Orthophosphate (R05647, EC 3.1.3.82). Catalysed by D-glycero-D-manno-heptose 1,7-bisphosphate phosphatase: gmhB (EYB58_04465).
Step 4: D-glycero-beta-D-manno-Heptose 1-phosphate <=> ADP-D-glycero-beta-D-manno-heptose. ATP + D-glycero-beta-D-manno-Heptose 1-phosphate <=> Diphosphate + ADP-D-glycero-beta-D-manno-heptose (R05644, EC 2.7.7.70). Catalysed by D-beta-D-heptose 7-phosphate kinase / D-beta-D-heptose 1-phosphate adenosyltransferase: rfaE1; D-glycero-beta-D-manno-heptose 1-phosphate adenylyltransferase: rfaE2 (EYB58_14440).
Step 5: ADP-D-glycero-beta-D-manno-heptose <=> ADP-L-glycero-beta-D-manno-heptose. Reaction R05176.

## Reaction sequence 65
Step 1: Sulfate <=> Adenylyl sulfate. ATP + Sulfate <=> Diphosphate + Adenylyl sulfate (R00529, EC 2.7.7.4). Catalysed by sulfate adenylyltransferase: EYB58_02910, sat (EYB58_13805).
Step 2: Adenylyl sulfate <=> Sulfite. AMP + Sulfite + FAD <=> Adenylyl sulfate + FADH2 (R08553, EC 1.8.99.2). Catalysed by adenylylsulfate reductase, subunit A: EYB58_05125; adenylylsulfate reductase, subunit B: aprB (EYB58_05120).
Step 3: Sulfite <=> Protein-trisulfide. Protein-trisulfide + NAD+ + 3 H2O <=> Protein dithiol + Sulfite + NADH + H+ (R00861, EC 1.8.1.22). Catalysed by dissimilatory sulfite reductase alpha subunit: dsrA (EYB58_10380); dissimilatory sulfite reductase beta subunit: dsrB (EYB58_10385).
Step 4: Protein-trisulfide <=> Hydrogen sulfide. Hydrogen sulfide + Protein dithiol + 2 p-Benzoquinone <=> Protein-trisulfide + 2 Hydroquinone (R13227, EC 1.8.5.10). Catalysed by [DsrC]-trisulfide reductase subunit M: EYB58_20720; [DsrC]-trisulfide reductase subunit K: EYB58_20725; [DsrC]-trisulfide reductase subunit O: EYB58_20735.

## Reaction sequence 66 (genes listed for only part of it)
Step 1: GTP <=> (8S)-3',8-Cyclo-7,8-dihydroguanosine 5'-triphosphate. GTP + S-Adenosyl-L-methionine + Reduced acceptor <=> (8S)-3',8-Cyclo-7,8-dihydroguanosine 5'-triphosphate + 5'-Deoxyadenosine + L-Methionine + Acceptor (R09394, EC 4.1.99.22). Catalysed by GTP 3',8-cyclase: moaA (EYB58_09265).
Step 2: (8S)-3',8-Cyclo-7,8-dihydroguanosine 5'-triphosphate <=> Precursor Z. (8S)-3',8-Cyclo-7,8-dihydroguanosine 5'-triphosphate + H2O <=> Precursor Z + Diphosphate (R11372, EC 4.6.1.17). Catalysed by cyclic pyranopterin monophosphate synthase: moaC (EYB58_02755).
Step 3: Precursor Z <=> Molybdopterin. Reaction R09395.
Step 4: Molybdopterin <=> Adenylated molybdopterin. ATP + Molybdopterin <=> Diphosphate + Adenylated molybdopterin (R09726, EC 2.7.7.75). Catalysed by molybdopterin adenylyltransferase: EYB58_02775.
Step 5: Adenylated molybdopterin <=> Molybdoenzyme molybdenum cofactor. Adenylated molybdopterin + Molybdate <=> Molybdoenzyme molybdenum cofactor + AMP + H2O (R09735, EC 2.10.1.1). Catalysed by molybdopterin molybdotransferase: EYB58_03560, EYB58_03565.

## Reaction sequence 67
Step 1: Chorismate <=> Prephenate (R01715, EC 5.4.99.5). Catalysed by chorismate mutase / prephenate dehydratase: pheA (EYB58_15155); chorismate mutase / prephenate dehydrogenase: tyrA (EYB58_01310).
Step 2: Prephenate <=> Phenylpyruvate. Prephenate <=> Phenylpyruvate + H2O + CO2 (R01373, EC 4.2.1.51). Catalysed by chorismate mutase / prephenate dehydratase: pheA.
Step 3: Phenylpyruvate <=> L-Phenylalanine. L-Phenylalanine + 2-Oxoglutarate <=> Phenylpyruvate + L-Glutamate (R00694, EC 2.6.1.1, 2.6.1.9). Catalysed by histidinol-phosphate aminotransferase: EYB58_16625; aspartate aminotransferase: EYB58_04665.

## Reaction sequence 68
Step 1: Chorismate <=> Prephenate. Reaction R01715 (pheA, tyrA), as in step 1 of reaction sequence 67.
Step 2: Prephenate <=> 3-(4-Hydroxyphenyl)pyruvate. Prephenate + NAD+ <=> 3-(4-Hydroxyphenyl)pyruvate + CO2 + NADH + H+ (R01728, EC 1.3.1.12). Catalysed by chorismate mutase / prephenate dehydrogenase: tyrA.
Step 3: 3-(4-Hydroxyphenyl)pyruvate <=> L-Tyrosine. L-Tyrosine + 2-Oxoglutarate <=> 3-(4-Hydroxyphenyl)pyruvate + L-Glutamate (R00734, EC 2.6.1.1, 2.6.1.9). Catalysed by histidinol-phosphate aminotransferase: EYB58_16625; aspartate aminotransferase: EYB58_04665.

## Reaction sequence 69 (genes listed for only part of it)
Step 1: L-Glutamate <=> 4-Aminobutanoate. Reaction R00261.
Step 2: 4-Aminobutanoate <=> Succinate semialdehyde. 4-Aminobutanoate + 2-Oxoglutarate <=> Succinate semialdehyde + L-Glutamate (R01648, EC 2.6.1.19). Catalysed by 4-aminobutyrate aminotransferase / (S)-3-amino-2-methylpropionate transaminase / 5-aminovalerate transaminase: gabT.
Step 3: Succinate semialdehyde <=> Succinate. Succinate semialdehyde + NAD+ + H2O <=> Succinate + NADH + H+ (R00713, EC 1.2.1.16). Catalysed by succinate-semialdehyde dehydrogenase / glutarate-semialdehyde dehydrogenase: EYB58_10995. Alternatively: Succinate semialdehyde + NADP+ + H2O <=> Succinate + NADPH + H+ (R00714, EC 1.2.1.16, 1.2.1.79). Catalysed by succinate-semialdehyde dehydrogenase / glutarate-semialdehyde dehydrogenase: EYB58_10995.

## Reaction sequence 70
Step 1: Dimethylallyl diphosphate + Isopentenyl diphosphate <=> Geranyl diphosphate. Dimethylallyl diphosphate + Isopentenyl diphosphate <=> Diphosphate + Geranyl diphosphate (R01658, EC 2.5.1.1). Catalysed by geranylgeranyl diphosphate synthase, type II: EYB58_18250.
Step 2: Geranyl diphosphate + Isopentenyl diphosphate <=> trans,trans-Farnesyl diphosphate. Geranyl diphosphate + Isopentenyl diphosphate <=> Diphosphate + trans,trans-Farnesyl diphosphate (R02003, EC 2.5.1.10). Catalysed by geranylgeranyl diphosphate synthase, type II: EYB58_18250.
Step 3: trans,trans-Farnesyl diphosphate + Isopentenyl diphosphate <=> Geranylgeranyl diphosphate. trans,trans-Farnesyl diphosphate + Isopentenyl diphosphate <=> Diphosphate + Geranylgeranyl diphosphate (R02061, EC 2.5.1.29). Catalysed by geranylgeranyl diphosphate synthase, type II: EYB58_18250.

## Reaction sequence 71 (genes listed for only part of it)
Step 1: Pyruvate <=> (R)-2-Methylmalate. Reaction R07399.
Step 2: (R)-2-Methylmalate <=> 2-Methylmaleate. (R)-2-Methylmalate <=> 2-Methylmaleate + H2O (R03896, EC 4.2.1.35). Catalysed by 3-isopropylmalate/(R)-2-methylmalate dehydratase large subunit: EYB58_02325; 3-isopropylmalate/(R)-2-methylmalate dehydratase small subunit: leuD.
Step 3: 2-Methylmaleate <=> D-erythro-3-Methylmalate. 2-Methylmaleate + H2O <=> D-erythro-3-Methylmalate (R03898, EC 4.2.1.35). Catalysed by 3-isopropylmalate/(R)-2-methylmalate dehydratase large subunit: EYB58_02325; 3-isopropylmalate/(R)-2-methylmalate dehydratase small subunit: leuD.
Step 4: D-erythro-3-Methylmalate <=> 2-Oxobutanoate. 2-Oxobutanoate + CO2 + NADH + H+ <=> D-erythro-3-Methylmalate + NAD+ (R00994, EC 1.1.1.85). Catalysed by 3-isopropylmalate dehydrogenase: leuB.

## Reaction sequence 72 (genes listed for only part of it)
Step 1: D-Fructose 6-phosphate <=> D-Mannose 6-phosphate. Reaction R00772.
Step 2: D-Mannose 6-phosphate <=> D-Mannose 1-phosphate (R01818, EC 5.4.2.8). Catalysed by phosphomannomutase / phosphoglucomutase: EYB58_03585.
Step 3: D-Mannose 1-phosphate <=> GDP-mannose. GTP + D-Mannose 1-phosphate <=> Diphosphate + GDP-mannose (R00885, EC 2.7.7.13). Catalysed by mannose-1-phosphate guanylyltransferase: EYB58_14615.
Step 4: GDP-mannose <=> GDP-4-dehydro-6-deoxy-D-mannose. Reaction R00888 (gmd), as in step 1 of reaction sequence 36.
Step 5: GDP-4-dehydro-6-deoxy-D-mannose <=> GDP-4-amino-4,6-dideoxy-alpha-D-mannose. Reaction R10460.

## Reaction sequence 73 (genes listed for only part of it)
Step 1: L-Methionine <=> S-Adenosyl-L-methionine. Orthophosphate + Diphosphate + S-Adenosyl-L-methionine <=> ATP + L-Methionine + H2O (R00177, EC 2.5.1.6). Catalysed by S-adenosylmethionine synthetase: EYB58_12155.
Step 2: S-Adenosyl-L-methionine <=> S-Adenosyl-L-homocysteine. Reaction R04858.
Step 3: S-Adenosyl-L-homocysteine <=> L-Homocysteine. S-Adenosyl-L-homocysteine + H2O <=> Adenosine + L-Homocysteine (R00192, EC 3.13.2.1). Catalysed by adenosylhomocysteinase: EYB58_12160.
Step 4: L-Serine + L-Homocysteine <=> L-Cystathionine. Reaction R01290.

## Reaction sequence 74 (genes listed for only part of it)
Step 1: D-Galactose <=> alpha-D-Galactose. Reaction R10619.
Step 2: alpha-D-Galactose <=> alpha-D-Galactose 1-phosphate. Reaction R01092.
Step 3: alpha-D-Galactose 1-phosphate + UDP-glucose <=> UDP-alpha-D-galactose + D-Glucose 1-phosphate. UDP-glucose + alpha-D-Galactose 1-phosphate <=> D-Glucose 1-phosphate + UDP-alpha-D-galactose (R00955, EC 2.7.7.12). Catalysed by UDPglucose--hexose-1-phosphate uridylyltransferase: EYB58_10255.
Step 4: UDP-alpha-D-galactose <=> UDP-glucose. UDP-glucose <=> UDP-alpha-D-galactose (R00291, EC 5.1.3.2). Catalysed by UDP-glucose 4-epimerase: galE (EYB58_13140).

## Reaction sequence 75 (genes listed for only part of it)
Step 1: Phosphatidate <=> CDP-diacylglycerol. CTP + Phosphatidate <=> Diphosphate + CDP-diacylglycerol (R01799, EC 2.7.7.41). Catalysed by phosphatidate cytidylyltransferase: EYB58_13350.
Step 2: CDP-diacylglycerol <=> Phosphatidylserine. Reaction R01800.
Step 3: Phosphatidylserine <=> Phosphatidylethanolamine. Phosphatidylserine <=> Phosphatidylethanolamine + CO2 (R02055, EC 4.1.1.65). Catalysed by phosphatidylserine decarboxylase: EYB58_01830, EYB58_22720.

## Reaction sequence 76
Step 1: Starch <=> D-Glucose 1-phosphate. Starch + Orthophosphate <=> Amylose + D-Glucose 1-phosphate (R02111, EC 2.4.1.1). Catalysed by glycogen phosphorylase: EYB58_00210, EYB58_03150, EYB58_04755, EYB58_10085, EYB58_15545.
Step 2: D-Glucose 1-phosphate <=> D-Glucose 6-phosphate (R08639, EC 5.4.2.2). Catalysed by phosphoglucomutase: EYB58_19540; phosphomannomutase / phosphoglucomutase: EYB58_03585.

## Reaction sequence 77 (genes listed for only part of it)
Step 1: Sedoheptulose 7-phosphate <=> D-glycero-alpha-D-manno-Heptose 7-phosphate (R09769, EC 5.3.1.28). Catalysed by D-sedoheptulose 7-phosphate isomerase: EYB58_09300.
Step 2: D-glycero-alpha-D-manno-Heptose 7-phosphate <=> D-glycero-alpha-D-manno-Heptose 1,7-bisphosphate. Reaction R09770.
Step 3: D-glycero-alpha-D-manno-Heptose 1,7-bisphosphate <=> D-glycero-alpha-D-manno-Heptose 1-phosphate. D-glycero-alpha-D-manno-Heptose 1,7-bisphosphate + H2O <=> D-glycero-alpha-D-manno-Heptose 1-phosphate + Orthophosphate (R09771, EC 3.1.3.83). Catalysed by D-glycero-D-manno-heptose 1,7-bisphosphate phosphatase: gmhB.
Step 4: D-glycero-alpha-D-manno-Heptose 1-phosphate <=> GDP-D-glycero-alpha-D-manno-heptose. Reaction R09772.

## Further reactions
Acetyl-[acyl-carrier protein] + Malonyl-[acyl-carrier protein] <=> Acetoacetyl-[acp]. Acetyl-[acyl-carrier protein] + Malonyl-[acyl-carrier protein] <=> Acetoacetyl-[acp] + CO2 + Acyl-carrier protein (R04355, EC 2.3.1.179, 2.3.1.41). Catalysed by 3-oxoacyl-[acyl-carrier-protein] synthase I: EYB58_10560; 3-oxoacyl-[acyl-carrier-protein] synthase II: EYB58_10650, EYB58_10660, EYB58_10665, EYB58_10730.
Acetoacetyl-[acp] <=> (3R)-3-Hydroxybutanoyl-[acyl-carrier protein]. (3R)-3-Hydroxybutanoyl-[acyl-carrier protein] + NADP+ <=> Acetoacetyl-[acp] + NADPH + H+ (R04533, EC 1.1.1.100). Catalysed by 3-oxoacyl-[acyl-carrier protein] reductase: EYB58_05110, fabG.
(3R)-3-Hydroxybutanoyl-[acyl-carrier protein] <=> But-2-enoyl-[acyl-carrier protein]. (3R)-3-Hydroxybutanoyl-[acyl-carrier protein] <=> But-2-enoyl-[acyl-carrier protein] + H2O (R04428, EC 4.2.1.59). Catalysed by 3-hydroxyacyl-[acyl-carrier-protein] dehydratase: EYB58_10525.
Butyryl-[acp] + Malonyl-[acyl-carrier protein] <=> 3-Oxohexanoyl-[acp]. Butyryl-[acp] + Malonyl-[acyl-carrier protein] <=> 3-Oxohexanoyl-[acp] + CO2 + Acyl-carrier protein (R04952, EC 2.3.1.179, 2.3.1.41). Catalysed by 3-oxoacyl-[acyl-carrier-protein] synthase I: EYB58_10560; 3-oxoacyl-[acyl-carrier-protein] synthase II: EYB58_10650, EYB58_10660, EYB58_10665, EYB58_10730.
3-Oxohexanoyl-[acp] <=> (3R)-3-Hydroxyhexanoyl-[acyl-carrier protein]. (3R)-3-Hydroxyhexanoyl-[acyl-carrier protein] + NADP+ <=> 3-Oxohexanoyl-[acp] + NADPH + H+ (R04953, EC 1.1.1.100). Catalysed by 3-oxoacyl-[acyl-carrier protein] reductase: EYB58_05110, fabG.
(3R)-3-Hydroxyhexanoyl-[acyl-carrier protein] <=> trans-Hex-2-enoyl-[acp]. (3R)-3-Hydroxyhexanoyl-[acyl-carrier protein] <=> trans-Hex-2-enoyl-[acp] + H2O (R04954, EC 4.2.1.59). Catalysed by 3-hydroxyacyl-[acyl-carrier-protein] dehydratase: EYB58_10525.
Hexanoyl-[acp] + Malonyl-[acyl-carrier protein] <=> 3-Oxooctanoyl-[acp]. Hexanoyl-[acp] + Malonyl-[acyl-carrier protein] <=> 3-Oxooctanoyl-[acp] + CO2 + Acyl-carrier protein (R04957, EC 2.3.1.179, 2.3.1.41). Catalysed by 3-oxoacyl-[acyl-carrier-protein] synthase I: EYB58_10560; 3-oxoacyl-[acyl-carrier-protein] synthase II: EYB58_10650, EYB58_10660, EYB58_10665, EYB58_10730.
3-Oxooctanoyl-[acp] <=> (3R)-3-Hydroxyoctanoyl-[acyl-carrier protein]. (3R)-3-Hydroxyoctanoyl-[acyl-carrier protein] + NADP+ <=> 3-Oxooctanoyl-[acp] + NADPH + H+ (R04536, EC 1.1.1.100). Catalysed by 3-oxoacyl-[acyl-carrier protein] reductase: EYB58_05110, fabG.
(3R)-3-Hydroxyoctanoyl-[acyl-carrier protein] <=> trans-Oct-2-enoyl-[acp]. (3R)-3-Hydroxyoctanoyl-[acyl-carrier protein] <=> trans-Oct-2-enoyl-[acp] + H2O (R04537, EC 4.2.1.59). Catalysed by 3-hydroxyacyl-[acyl-carrier-protein] dehydratase: EYB58_10525.
Octanoyl-[acp] + Malonyl-[acyl-carrier protein] <=> 3-Oxodecanoyl-[acp]. Octanoyl-[acp] + Malonyl-[acyl-carrier protein] <=> 3-Oxodecanoyl-[acp] + CO2 + Acyl-carrier protein (R04960, EC 2.3.1.179, 2.3.1.41). Catalysed by 3-oxoacyl-[acyl-carrier-protein] synthase I: EYB58_10560; 3-oxoacyl-[acyl-carrier-protein] synthase II: EYB58_10650, EYB58_10660, EYB58_10665, EYB58_10730.
3-Oxodecanoyl-[acp] <=> (3R)-3-Hydroxydecanoyl-[acyl-carrier protein]. (3R)-3-Hydroxydecanoyl-[acyl-carrier protein] + NADP+ <=> 3-Oxodecanoyl-[acp] + NADPH (R04534, EC 1.1.1.100). Catalysed by 3-oxoacyl-[acyl-carrier protein] reductase: EYB58_05110, fabG.
(3R)-3-Hydroxydecanoyl-[acyl-carrier protein] <=> trans-Dec-2-enoyl-[acp]. (3R)-3-Hydroxydecanoyl-[acyl-carrier protein] <=> trans-Dec-2-enoyl-[acp] + H2O (R04535, EC 4.2.1.59). Catalysed by 3-hydroxyacyl-[acyl-carrier-protein] dehydratase: EYB58_10525.
Decanoyl-[acp] + Malonyl-[acyl-carrier protein] <=> 3-Oxododecanoyl-[acp]. Decanoyl-[acp] + Malonyl-[acyl-carrier protein] <=> 3-Oxododecanoyl-[acp] + CO2 + Acyl-carrier protein (R04963, EC 2.3.1.179, 2.3.1.41). Catalysed by 3-oxoacyl-[acyl-carrier-protein] synthase I: EYB58_10560; 3-oxoacyl-[acyl-carrier-protein] synthase II: EYB58_10650, EYB58_10660, EYB58_10665, EYB58_10730.
3-Oxododecanoyl-[acp] <=> (3R)-3-Hydroxydodecanoyl-[acyl-carrier protein]. (3R)-3-Hydroxydodecanoyl-[acyl-carrier protein] + NADP+ <=> 3-Oxododecanoyl-[acp] + NADPH + H+ (R04964, EC 1.1.1.100). Catalysed by 3-oxoacyl-[acyl-carrier protein] reductase: EYB58_05110, fabG.
(3R)-3-Hydroxydodecanoyl-[acyl-carrier protein] <=> trans-Dodec-2-enoyl-[acp]. (3R)-3-Hydroxydodecanoyl-[acyl-carrier protein] <=> trans-Dodec-2-enoyl-[acp] + H2O (R04965, EC 4.2.1.59). Catalysed by 3-hydroxyacyl-[acyl-carrier-protein] dehydratase: EYB58_10525.
Dodecanoyl-[acyl-carrier protein] + Malonyl-[acyl-carrier protein] <=> 3-Oxotetradecanoyl-[acp]. Dodecanoyl-[acyl-carrier protein] + Malonyl-[acyl-carrier protein] <=> 3-Oxotetradecanoyl-[acp] + CO2 + Acyl-carrier protein (R04726, EC 2.3.1.179, 2.3.1.41). Catalysed by 3-oxoacyl-[acyl-carrier-protein] synthase I: EYB58_10560; 3-oxoacyl-[acyl-carrier-protein] synthase II: EYB58_10650, EYB58_10660, EYB58_10665, EYB58_10730.
3-Oxotetradecanoyl-[acp] <=> (3R)-3-Hydroxytetradecanoyl-[acyl-carrier protein]. (3R)-3-Hydroxytetradecanoyl-[acyl-carrier protein] + NADP+ <=> 3-Oxotetradecanoyl-[acp] + NADPH + H+ (R04566, EC 1.1.1.100). Catalysed by 3-oxoacyl-[acyl-carrier protein] reductase: EYB58_05110, fabG.
(3R)-3-Hydroxytetradecanoyl-[acyl-carrier protein] <=> trans-Tetradec-2-enoyl-[acp]. (3R)-3-Hydroxytetradecanoyl-[acyl-carrier protein] <=> trans-Tetradec-2-enoyl-[acp] + H2O (R04568, EC 4.2.1.59). Catalysed by 3-hydroxyacyl-[acyl-carrier-protein] dehydratase: EYB58_10525.
Tetradecanoyl-[acp] + Malonyl-[acyl-carrier protein] <=> 3-Oxohexadecanoyl-[acp]. Tetradecanoyl-[acp] + Malonyl-[acyl-carrier protein] <=> 3-Oxohexadecanoyl-[acp] + CO2 + Acyl-carrier protein (R04968, EC 2.3.1.179, 2.3.1.41). Catalysed by 3-oxoacyl-[acyl-carrier-protein] synthase I: EYB58_10560; 3-oxoacyl-[acyl-carrier-protein] synthase II: EYB58_10650, EYB58_10660, EYB58_10665, EYB58_10730.
3-Oxohexadecanoyl-[acp] <=> (3R)-3-Hydroxypalmitoyl-[acyl-carrier protein]. (3R)-3-Hydroxypalmitoyl-[acyl-carrier protein] + NADP+ <=> 3-Oxohexadecanoyl-[acp] + NADPH + H+ (R04543, EC 1.1.1.100). Catalysed by 3-oxoacyl-[acyl-carrier protein] reductase: EYB58_05110, fabG.
(3R)-3-Hydroxypalmitoyl-[acyl-carrier protein] <=> trans-Hexadec-2-enoyl-[acp]. (3R)-3-Hydroxypalmitoyl-[acyl-carrier protein] <=> trans-Hexadec-2-enoyl-[acp] + H2O (R04544, EC 4.2.1.59). Catalysed by 3-hydroxyacyl-[acyl-carrier-protein] dehydratase: EYB58_10525.
Propanoyl-CoA <=> L-erythro-3-Methylmalyl-CoA. Propanoyl-CoA + Glyoxylate <=> L-erythro-3-Methylmalyl-CoA (R00934, EC 4.1.3.24). Catalysed by malyl-CoA/(S)-citramalyl-CoA lyase: EYB58_06030.
(3S)-Citramalyl-CoA <=> Acetyl-CoA + Pyruvate (R00237, EC 4.1.3.25). Catalysed by malyl-CoA/(S)-citramalyl-CoA lyase: EYB58_06030.
4-Hydroxybutanoic acid <=> 4-Hydroxybutyryl-CoA. 4-Hydroxybutanoic acid + ATP + CoA <=> 4-Hydroxybutyryl-CoA + AMP + Diphosphate (R09279, EC 6.2.1.40). Catalysed by 4-hydroxybutyrate---CoA ligase (AMP-forming): EYB58_08555, EYB58_21465.
3-Oxo-OPC8-CoA <=> OPC6-CoA. OPC6-CoA + Acetyl-CoA <=> CoA + 3-Oxo-OPC8-CoA (R07891, EC 2.3.1.16). Catalysed by acetyl-CoA acyltransferase: EYB58_05645.
3-Oxo-OPC6-CoA <=> OPC4-CoA. OPC4-CoA + Acetyl-CoA <=> CoA + 3-Oxo-OPC6-CoA (R07895, EC 2.3.1.16). Catalysed by acetyl-CoA acyltransferase: EYB58_05645.
3-Oxo-OPC4-CoA <=> (+)-7-Isojasmonic acid CoA. (+)-7-Isojasmonic acid CoA + Acetyl-CoA <=> CoA + 3-Oxo-OPC4-CoA (R07899, EC 2.3.1.16). Catalysed by acetyl-CoA acyltransferase: EYB58_05645.
2-Oxoglutarate + Acetyl-CoA <=> (R)-2-Hydroxybutane-1,2,4-tricarboxylate. Acetyl-CoA + H2O + 2-Oxoglutarate <=> (R)-2-Hydroxybutane-1,2,4-tricarboxylate + CoA (R00271, EC 2.3.3.14). Catalysed by homocitrate synthase NifV: EYB58_03450, EYB58_15510.
2-Oxoglutarate <=> L-Glutamate. L-Glutamate + NADP+ + H2O <=> 2-Oxoglutarate + Ammonia + NADPH + H+ (R00248, EC 1.4.1.13, 1.4.1.4). Catalysed by glutamate dehydrogenase (NADP+): EYB58_05695; glutamate synthase (NADPH) large chain: EYB58_03530, gltB (EYB58_06575); glutamate synthase (NADPH) small chain: EYB58_06580, gltA (EYB58_17905).
D-Erythrose 4-phosphate + Glycerone phosphate <=> Sedoheptulose 1,7-bisphosphate. Sedoheptulose 1,7-bisphosphate <=> Glycerone phosphate + D-Erythrose 4-phosphate (R01829, EC 4.1.2.13). Catalysed by fructose-bisphosphate aldolase, class II: fbaA, EYB58_09555.
S-Adenosylmethioninamine <=> 5'-Methylthioadenosine. S-Adenosylmethioninamine + Putrescine <=> 5'-Methylthioadenosine + Spermidine (R01920, EC 2.5.1.16). Catalysed by spermidine synthase: EYB58_03665, EYB58_15330.
5'-Methylthioadenosine <=> S-Methyl-5-thio-D-ribose 1-phosphate. 5'-Methylthioadenosine + Orthophosphate <=> Adenine + S-Methyl-5-thio-D-ribose 1-phosphate (R01402, EC 2.4.2.28). Catalysed by 5'-methylthioadenosine phosphorylase: mtnP (EYB58_19605); purine-nucleoside/S-methyl-5'-thioadenosine phosphorylase / adenosine deaminase: pgeF.
S-Methyl-5-thio-D-ribose 1-phosphate <=> S-Methyl-5-thio-D-ribulose 1-phosphate (R04420, EC 5.3.1.23). Catalysed by methylthioribose-1-phosphate isomerase: mtnA (EYB58_04545).
(R)-Mevalonate <=> (R)-5-Phosphomevalonate. ATP + (R)-Mevalonate <=> ADP + (R)-5-Phosphomevalonate (R02245, EC 2.7.1.36). Catalysed by mevalonate kinase: EYB58_11200.
alpha-D-Glucose 6-phosphate <=> beta-D-Glucose 6-phosphate (R02739, EC 5.3.1.9). Catalysed by glucose-6-phosphate isomerase: EYB58_16400.
L-Glutamate <=> L-Glutamyl-tRNA(Glu). tRNA(Glu) + L-Glutamate + ATP <=> L-Glutamyl-tRNA(Glu) + Diphosphate + AMP (R05578, EC 6.1.1.17). Catalysed by glutamyl-tRNA synthetase: EYB58_13725.
2-Phosphoglycolate <=> Glycolate. 2-Phosphoglycolate + H2O <=> Glycolate + Orthophosphate (R01334, EC 3.1.3.18). Catalysed by phosphoglycolate phosphatase: EYB58_04480, EYB58_20135.
Glycolate + Oxygen <=> Glyoxylate + Hydrogen peroxide (R00475, EC 1.1.3.15). Catalysed by glycolate dehydrogenase FAD-linked subunit: EYB58_02485, EYB58_10970, EYB58_14025, EYB58_19295, EYB58_20615; glycolate dehydrogenase iron-sulfur subunit: EYB58_02480, EYB58_14030, EYB58_19300, EYB58_20620.
D-Ribulose 1-phosphate <=> Glycerone phosphate. D-Ribulose 1-phosphate <=> Glycerone phosphate + Glycolaldehyde (R12696, EC 4.1.2.17). Catalysed by L-fuculose-phosphate aldolase: EYB58_03395.
2-Polyprenyl-6-hydroxyphenol <=> 2-Polyprenyl-6-methoxyphenol. 2-Polyprenyl-6-hydroxyphenol + S-Adenosyl-L-methionine <=> 2-Polyprenyl-6-methoxyphenol + S-Adenosyl-L-homocysteine (R08769, EC 2.1.1.222). Catalysed by 2-polyprenyl-6-hydroxyphenyl methylase / 3-demethylubiquinone-9 3-methyltransferase: ubiG (EYB58_00385).
2-Methoxy-6-all-trans-polyprenyl-1,4-benzoquinol <=> 5-Methoxy-2-methyl-3-(all-trans-polyprenyl)benzene-1,4-diol. S-Adenosyl-L-methionine + 2-Methoxy-6-all-trans-polyprenyl-1,4-benzoquinol <=> S-Adenosyl-L-homocysteine + 5-Methoxy-2-methyl-3-(all-trans-polyprenyl)benzene-1,4-diol (R09737, EC 2.1.1.201). Catalysed by demethylmenaquinone methyltransferase / 2-methoxy-6-polyprenyl-1,4-benzoquinol methylase: ubiE.
3-Demethylubiquinol <=> Ubiquinol. S-Adenosyl-L-methionine + 3-Demethylubiquinol <=> S-Adenosyl-L-homocysteine + Ubiquinol (R12657, EC 2.1.1.64). Catalysed by 2-polyprenyl-6-hydroxyphenyl methylase / 3-demethylubiquinone-9 3-methyltransferase: ubiG.
N-Succinyl-2-L-amino-6-oxoheptanedioate <=> N-Succinyl-LL-2,6-diaminoheptanedioate. N-Succinyl-LL-2,6-diaminoheptanedioate + 2-Oxoglutarate <=> N-Succinyl-2-L-amino-6-oxoheptanedioate + L-Glutamate (R04475, EC 2.6.1.17). Catalysed by acetylornithine/N-succinyldiaminopimelate aminotransferase: EYB58_11545.
Phenylacetic acid <=> Phenylacetyl-CoA. ATP + Phenylacetic acid + CoA <=> AMP + Diphosphate + Phenylacetyl-CoA (R02539, EC 6.2.1.30). Catalysed by phenylacetate-CoA ligase: EYB58_04640, EYB58_13885, EYB58_14500.
(3S)-3-Hydroxyadipyl-CoA <=> 3-Oxoadipyl-CoA. (3S)-3-Hydroxyadipyl-CoA + NAD+ <=> 3-Oxoadipyl-CoA + NADH + H+ (R06941, EC 1.1.1.157). Catalysed by 3-hydroxybutyryl-CoA dehydrogenase: EYB58_03635, EYB58_07495.
3-Oxoadipyl-CoA <=> Succinyl-CoA. Succinyl-CoA + Acetyl-CoA <=> CoA + 3-Oxoadipyl-CoA (R00829, EC 2.3.1.16). Catalysed by acetyl-CoA acyltransferase: EYB58_05645.
(Z)-But-2-ene-1,2,3-tricarboxylate <=> (2S,3R)-3-Hydroxybutane-1,2,3-tricarboxylate. (2S,3R)-3-Hydroxybutane-1,2,3-tricarboxylate <=> (Z)-But-2-ene-1,2,3-tricarboxylate + H2O (R04425, EC 4.2.1.99). Catalysed by aconitate hydratase A / 2-methylisocitrate dehydratase: acnA.
L-Leucine <=> 4-Methyl-2-oxopentanoate. L-Leucine + 2-Oxoglutarate <=> 4-Methyl-2-oxopentanoate + L-Glutamate (R01090, EC 2.6.1.42). Catalysed by branched-chain amino acid aminotransferase: EYB58_06995, EYB58_07400, EYB58_15260.
3-Methylbutanoyl-CoA <=> 3-Methylcrotonyl-CoA. 3-Methylbutanoyl-CoA + FAD <=> 3-Methylcrotonyl-CoA + FADH2 (R04095, EC 1.3.8.7). Catalysed by acyl-CoA dehydrogenase: EYB58_07025.
Oxaloacetate <=> L-Aspartate. L-Aspartate + 2-Oxoglutarate <=> Oxaloacetate + L-Glutamate (R00355, EC 2.6.1.1). Catalysed by aspartate aminotransferase: EYB58_04665.
Pyruvate <=> L-Alanine. L-Alanine + 2-Oxoglutarate <=> Pyruvate + L-Glutamate (R00258, EC 2.6.1.2). Catalysed by alanine-synthesizing transaminase: EYB58_05150.
CO2 <=> Formylmethanofuran. Formylmethanofuran + 2 Oxidized ferredoxin + H2O <=> Methanofuran + 2 Reduced ferredoxin + CO2 + 2 H+ (R03015, EC 1.2.7.12). Catalysed by formylmethanofuran dehydrogenase subunit E: EYB58_14665.
Coenzyme M 7-mercaptoheptanoylthreonine-phosphate heterodisulfide <=> Coenzyme B + Coenzyme M. Coenzyme B + Coenzyme M + 2 Oxidized ferredoxin <=> Coenzyme M 7-mercaptoheptanoylthreonine-phosphate heterodisulfide + 2 Reduced ferredoxin + 2 H+ (R11931, EC 1.8.7.3). Catalysed by heterodisulfide reductase subunit A2: EYB58_15275, EYB58_21975.
Coenzyme M 7-mercaptoheptanoylthreonine-phosphate heterodisulfide <=> Coenzyme B + Coenzyme M. Coenzyme B + Coenzyme M + 2 Coenzyme F420 + 2 Reduced ferredoxin + 2 H+ <=> Coenzyme M 7-mercaptoheptanoylthreonine-phosphate heterodisulfide + 2 Reduced coenzyme F420 + 2 Oxidized ferredoxin (R11928, EC 1.8.98.4). Catalysed by heterodisulfide reductase subunit A2: EYB58_15275, EYB58_21975.
Coenzyme M 7-mercaptoheptanoylthreonine-phosphate heterodisulfide <=> Coenzyme B + Coenzyme M. Coenzyme B + Coenzyme M + 2 Reduced ferredoxin + 2 H+ <=> Coenzyme M 7-mercaptoheptanoylthreonine-phosphate heterodisulfide + 2 Oxidized ferredoxin + 2 Hydrogen (R11943, EC 1.8.98.5). Catalysed by heterodisulfide reductase subunit A2: EYB58_15275, EYB58_21975; F420-non-reducing hydrogenase large subunit: EYB58_21990; F420-non-reducing hydrogenase iron-sulfur subunit: EYB58_15280; F420-non-reducing hydrogenase small subunit: EYB58_21985.
Coenzyme M 7-mercaptoheptanoylthreonine-phosphate heterodisulfide <=> Coenzyme B + Coenzyme M. Coenzyme B + Coenzyme M + 2 Reduced ferredoxin + 2 CO2 + 2 H+ <=> Coenzyme M 7-mercaptoheptanoylthreonine-phosphate heterodisulfide + 2 Oxidized ferredoxin + 2 Formate (R11944, EC 1.8.98.6). Catalysed by heterodisulfide reductase subunit A2: EYB58_15275, EYB58_21975; F420-non-reducing hydrogenase iron-sulfur subunit: EYB58_15280.

This pathway is Metabolic pathways - Desulfobacter hydrogenophilus.
KEGG pathway dhg01100
